Propanoate metabolism - Prochlorococcus marinus NATL1A
KEGG pathway pme00640
Organism: Prochlorococcus marinus NATL1A (Prokaryotes > Bacteria > Cyanobacteriota > Prochlorococcus)
Projected from a reference pathway through KEGG orthologs, so not all of it need apply to this organism.
Class: Metabolism > Carbohydrate metabolism

## Reactions
Oxaloacetate + Propanoyl-CoA <=> 2-Methylcitrate. 2-Methylcitrate + CoA <=> Propanoyl-CoA + Oxaloacetate + H2O (R00931, EC 2.3.3.5). Catalysed by 2-methylcitrate synthase: gltA (NATL1_02341).
(Z)-But-2-ene-1,2,3-tricarboxylate <=> (2S,3R)-3-Hydroxybutane-1,2,3-tricarboxylate. (2S,3R)-3-Hydroxybutane-1,2,3-tricarboxylate <=> (Z)-But-2-ene-1,2,3-tricarboxylate + H2O (R04425, EC 4.2.1.99). Catalysed by aconitate hydratase 2 / 2-methylisocitrate dehydratase: acnB (NATL1_21811).
Propanoyl-CoA <=> Propionyladenylate. Propionyladenylate + CoA <=> AMP + Propanoyl-CoA (R00926, EC 6.2.1.1). Catalysed by acetyl-CoA synthetase: acs (NATL1_06781).
Propionyladenylate <=> Propanoate. ATP + Propanoate <=> Diphosphate + Propionyladenylate (R01354, EC 6.2.1.1). Catalysed by acetyl-CoA synthetase: acs.
Enzyme N6-(dihydrolipoyl)lysine => Enzyme N6-(lipoyl)lysine. Enzyme N6-(dihydrolipoyl)lysine + NAD+ <=> Enzyme N6-(lipoyl)lysine + NADH + H+ (R07618, EC 1.8.1.4). Catalysed by dihydrolipoyl dehydrogenase: lpd (NATL1_17171).
Acetyl-CoA => Malonyl-CoA. ATP + Acetyl-CoA + HCO3- <=> ADP + Orthophosphate + Malonyl-CoA (R00742, EC 6.4.1.2). Catalysed by acetyl-CoA carboxylase, biotin carboxylase subunit: accC (NATL1_01241); acetyl-CoA carboxylase carboxyl transferase subunit alpha: accA (NATL1_05901); acetyl-CoA carboxylase carboxyl transferase subunit beta: accD (NATL1_08231); acetyl-CoA carboxylase biotin carboxyl carrier protein: accB (NATL1_00261).

## Compounds on the reference map, across all species
Acetyl-CoA; Succinate; Thiamin diphosphate; Malonyl-CoA; Succinyl-CoA; beta-Alanine; Propanoyl-CoA; 2-Oxobutanoate; Glycerone phosphate; Propanoate; (S)-Lactate; 3-Oxopropanoate; (S)-Lactaldehyde; Propanal; Acrylic acid; Methylglyoxal; Propane-1,2-diol; (S)-Methylmalonyl-CoA; Propynoate; Lactoyl-CoA; Propenoyl-CoA; 3-Hydroxypropanoate; (R)-Methylmalonyl-CoA; Methylmalonate; 2-Methylcitrate; beta-Alanyl-CoA; Propanoyl phosphate; (Z)-But-2-ene-1,2,3-tricarboxylate; (2S,3R)-3-Hydroxybutane-1,2,3-tricarboxylate; Hydroxyacetone; 3-Hydroxypropionyl-CoA; Propane-1-ol; Propionyladenylate; 2-Hydroxybutanoic acid; 3-Oxopropionyl-CoA; (S)-Methylmalonate semialdehyde; Enzyme N6-(lipoyl)lysine; Enzyme N6-(dihydrolipoyl)lysine; 2-(alpha-Hydroxypropyl)thiamine diphosphate; Enzyme N6-(S-propyldihydrolipoyl)lysine; 2-Methyl-trans-aconitate

## Related pathways
Glycolysis / Gluconeogenesis; Citrate cycle (TCA cycle); Glycine, serine and threonine metabolism; Cysteine and methionine metabolism; Valine, leucine and isoleucine degradation; beta-Alanine metabolism; Pyruvate metabolism; C5-Branched dibasic acid metabolism; Pantothenate and CoA biosynthesis
